Naphthalene degradation in Lactiplantibacillus plantarum
Subsystem of Lactobacillus plantarum strain P67 (Tjmoutinho/Lactobacillus), a genome-scale metabolic model of Lactiplantibacillus plantarum. It holds 7 reactions and 6 genes.
The model file names no subsystems; reactions are grouped by the subsystem or pathway that their identifiers have in BiGG, VMH, KEGG or MetaCyc, so a group may be only a fragment of its pathway.

1. rxn04723, EC 1.2.1.-
   H2O + NAD + 3-Methylsalicylaldehyde <=> NADH + 2 H+ + 3-Methylsalicylate  (cytosol)
   Genes: 1590_._332_._peg_._2065

2. (2-naphthyl)methanol:NAD+ oxidoreductase, EC 1.1.1.1
   NAD + (2-Naphthyl)methanol <=> NADH + H+ + 2-Naphthaldehyde  (cytosol)
   Genes: 1590_._332_._peg_._1707 or 1590_._332_._peg_._206 or 1590_._332_._peg_._2346 or 1590_._332_._peg_._2360 or 1590_._332_._peg_._402

3. rxn04737, EC 1.2.1.-
   H2O + NAD + 2-Naphthaldehyde <=> NADH + 2 H+ + 2-Naphthoic acid  (cytosol)
   Genes: 1590_._332_._peg_._2065

4. salicylaldehyde:NAD+ oxidoreductase, EC 1.2.1.-, 1.2.1.65
   H2O + NAD + Salicylaldehyde <=> NADH + 2 H+ + SALC  (cytosol)
   Genes: 1590_._332_._peg_._2065

5. 1-hydroxymethylnaphthalene:NAD+ oxidoreductase, EC 1.1.1.1
   NAD + 1-Naphthalenemethanol <=> NADH + H+ + 1-Naphthaldehyde  (cytosol)
   Genes: 1590_._332_._peg_._1707 or 1590_._332_._peg_._206 or 1590_._332_._peg_._2346 or 1590_._332_._peg_._2360 or 1590_._332_._peg_._402

6. rxn04727, EC 1.2.1.-
   H2O + NAD + 1-Naphthaldehyde <=> NADH + 2 H+ + 1-Naphthoic acid  (cytosol)
   Genes: 1590_._332_._peg_._2065

7. rxn04744, EC 1.2.1.-
   H2O + NAD + 4-Hydroxymethylsalicylaldehyde <=> NADH + 2 H+ + 4-Hydroxymethylsalicylate  (cytosol)
   Genes: 1590_._332_._peg_._2065